# Metabolic pathways - Contarinia nasturtii (swede midge) (part 5 of 9)
KEGG pathway cns01100
Organism: Contarinia nasturtii (swede midge) (Eukaryotes > Animals > Insects > Diptera)
Genes are placed on KEGG's reference pathway by orthology. The organism may not use every step.

Catecholamine biosynthesis, tyrosine => dopamine => noradrenaline => adrenaline (module M00042, partly present):
3. Dopamine <=> L-Noradrenaline. Dopamine + 2 Ascorbate + Oxygen <=> L-Noradrenaline + 2 Monodehydroascorbate + H2O (R02535, EC 1.14.17.1). Catalysed by dopamine beta-monooxygenase: Tbh (116347605).
4. L-Noradrenaline <=> L-Adrenaline. Reaction R02533. No gene is listed for this step.

Glycogen biosynthesis, glucose-1P => glycogen/starch (module M00854, partly present):
1. D-Glucose 1-phosphate <=> UDP-glucose. Reaction R00289 (UGP), as in step 3 of module M00549.
2. UDP-glucose <=> Amylose. UDP-glucose + Amylose <=> UDP + Amylose (R00292, EC 2.4.1.11). Catalysed by glycogen synthase: GlyS (116349902).
3. From the substrate of step 1: D-Glucose 1-phosphate <=> ADP-glucose. Reaction R00948. No gene is listed for this step.
4. ADP-glucose <=> Amylose. Reaction R02421. No gene is listed for this step.
5. Amylose <=> Starch (R02110, EC 2.4.1.18). Catalysed by 1,4-alpha-glucan branching enzyme: AGBE (116345362).

Betaine degradation, bacteria, betaine => pyruvate (module M00975, partly present):
1. Betaine <=> N,N-Dimethylglycine. Reaction R13016. No gene is listed for this step.
2. N,N-Dimethylglycine <=> Sarcosine. Reaction R01564 or R01565 or R13028. No gene is listed for this step.
3. Sarcosine <=> Glycine. Sarcosine + H2O + Oxygen <=> Glycine + Formaldehyde + Hydrogen peroxide (R00610, EC 1.5.3.1). Catalysed by sarcosine oxidase / L-pipecolate oxidase: 116346742.
4. Glycine <=> L-Serine. Reaction R00945 (Shmt), as in step 1 of module M00141.
5. L-Serine <=> Pyruvate. L-Serine <=> Pyruvate + Ammonia (R00220, EC 4.3.1.19). Catalysed by threonine dehydratase: 116338699.

CMP-Neu5Ac/Neu5Gc biosynthesis, animals, UDP-GlcNAc => CMP-Neu5Ac => CMP-Neu5Gc (module M00955, partly present):
1. UDP-N-acetyl-alpha-D-glucosamine <=> N-Acetyl-D-mannosamine. Reaction R00414. No gene is listed for this step.
2. N-Acetyl-D-mannosamine <=> N-Acetyl-D-mannosamine 6-phosphate. Reaction R02705. No gene is listed for this step.
3. N-Acetyl-D-mannosamine 6-phosphate <=> N-Acetylneuraminate 9-phosphate. N-Acetylneuraminate 9-phosphate + Orthophosphate <=> N-Acetyl-D-mannosamine 6-phosphate + Phosphoenolpyruvate + H2O (R04435, EC 2.5.1.56, 2.5.1.57). Catalysed by sialic acid synthase: NANS (116345828).
4. N-Acetylneuraminate 9-phosphate <=> N-Acetylneuraminate. N-Acetylneuraminate 9-phosphate + H2O <=> N-Acetylneuraminate + Orthophosphate (R01805, EC 3.1.3.29). Catalysed by N-acylneuraminate-9-phosphatase: 116345077.
5. N-Acetylneuraminate <=> CMP-N-acetylneuraminate. CTP + N-Acetylneuraminate <=> Diphosphate + CMP-N-acetylneuraminate (R01117, EC 2.7.7.43). Catalysed by N-acylneuraminate/3-deoxy-D-glycero-D-galacto-nononate cytidylyltransferase: Csas (116349105).
6. CMP-N-acetylneuraminate <=> CMP-N-glycoloylneuraminate. Reaction R01115. No gene is listed for this step.

C19-Steroid hormone biosynthesis, pregnenolone => testosterone => dihydrotestosterone (module M00976, partly present):
1. Pregnenolone <=> 17alpha-Hydroxypregnenolone. Reaction R03783. No gene is listed for this step.
2. 17alpha-Hydroxypregnenolone <=> Dehydroepiandrosterone. Reaction R08517. No gene is listed for this step.
3. Dehydroepiandrosterone <=> Androstenedione. Dehydroepiandrosterone + NAD+ <=> Androstenedione + NADH + H+ (R01837, EC 1.1.1.145, 5.3.3.1). Catalysed by 3beta-hydroxy-Delta5-steroid dehydrogenase / steroid Delta-isomerase: 116347823.
4. Androstenedione <=> Testosterone. Testosterone + NAD+ <=> Androstenedione + NADH + H+ (R01836, EC 1.1.1.239). Catalysed by 17beta-estradiol 17-dehydrogenase / 3alpha(17beta)-hydroxysteroid dehydrogenase (NAD+) / 3-oxoacyl-[acyl-carrier protein] reductase alpha subunit: 116338420.
5. Testosterone <=> Dihydrotestosterone. Dihydrotestosterone + NADP+ <=> Testosterone + NADPH + H+ (R02497, EC 1.3.1.22). Catalysed by 3-oxo-5-alpha-steroid 4-dehydrogenase 3 / polyprenol reductase: 116348428.

Inositol phosphate metabolism, Ins(1,3,4)P3 => phytate (module M00132, partly present):
1. 1D-myo-Inositol 1,3,4-trisphosphate <=> 1D-myo-Inositol 1,3,4,6-tetrakisphosphate. Reaction R03429. No gene is listed for this step.
2. 1D-myo-Inositol 1,3,4,6-tetrakisphosphate <=> 1D-myo-Inositol 1,3,4,5,6-pentakisphosphate. ATP + 1D-myo-Inositol 1,3,4,6-tetrakisphosphate <=> ADP + 1D-myo-Inositol 1,3,4,5,6-pentakisphosphate (R03478, EC 2.7.1.140). Catalysed by inositol-polyphosphate multikinase: Ipk2 (116343316).
3. 1D-myo-Inositol 1,3,4,5,6-pentakisphosphate <=> Phytic acid. Phytic acid + ADP <=> 1D-myo-Inositol 1,3,4,5,6-pentakisphosphate + ATP (R05202, EC 2.7.1.158). Catalysed by inositol-pentakisphosphate 2-kinase: Ipk1 (116340477).

Melatonin biosynthesis, animals, tryptophan => serotonin => melatonin (module M00037, partly present):
1. L-Tryptophan <=> 5-Hydroxy-L-tryptophan. Tetrahydrobiopterin + L-Tryptophan + Oxygen <=> 5-Hydroxy-L-tryptophan + Dihydrobiopterin + H2O (R01814, EC 1.14.16.4). Catalysed by tryptophan 5-monooxygenase: Trhn (116345266).
2. 5-Hydroxy-L-tryptophan <=> Serotonin. Reaction R02701. No gene is listed for this step.
3. Serotonin <=> N-Acetylserotonin. Acetyl-CoA + Serotonin <=> CoA + N-Acetylserotonin (R02911, EC 2.3.1.87). Catalysed by arylalkylamine N-acetyltransferase: 116342447, speck (116350849).
4. N-Acetylserotonin <=> Melatonin. Reaction R03130. No gene is listed for this step.

Phosphatidylcholine (PC) biosynthesis, choline => PC (module M00090, partly present):
1. Choline <=> Choline phosphate. ATP + Choline <=> ADP + Choline phosphate (R01021, EC 2.7.1.32). Catalysed by choline/ethanolamine kinase: 116346454.
2. Choline phosphate <=> CDP-choline. CTP + Choline phosphate <=> Diphosphate + CDP-choline (R01890, EC 2.7.7.15). Catalysed by choline-phosphate cytidylyltransferase: 116342511, 116346578.
3. CDP-choline <=> Phosphatidylcholine. Reaction R01321. No gene is listed for this step.

Phosphatidylethanolamine (PE) biosynthesis, PA => PS => PE (module M00093, partly present):
1. Phosphatidate <=> CDP-diacylglycerol. CTP + Phosphatidate <=> Diphosphate + CDP-diacylglycerol (R01799, EC 2.7.7.41). Catalysed by phosphatidate cytidylyltransferase: Cds (116352533).
2. CDP-diacylglycerol <=> Phosphatidylserine. Reaction R01800. No gene is listed for this step.
3. Phosphatidylserine <=> Phosphatidylethanolamine. Phosphatidylserine <=> Phosphatidylethanolamine + CO2 (R02055, EC 4.1.1.65). Catalysed by phosphatidylserine decarboxylase: Pisd (116345579).

Molting hormone biosynthesis, insects, 2,22,25-trideoxyecdysone => ecdysone => 20-hydroxyecdysone (module M01013, partly present):
1. 2,22,25-Trideoxyecdysone <=> 2,22-Dideoxyecdysone. Reaction R08133. No gene is listed for this step.
2. 2,22-Dideoxyecdysone <=> 2-Deoxyecdysone. 2,22-Dideoxyecdysone + Oxygen + 2 Reduced adrenal ferredoxin + 2 H+ <=> 2-Deoxyecdysone + 2 Oxidized adrenal ferredoxin + H2O (R08134, EC 1.14.15.44). Catalysed by 3-dehydro-2,22-dideoxyecdysone 22-hydroxylase: dib (116352451).
3. 2-Deoxyecdysone <=> Ecdysone (R08135, EC 1.14.-.-). Catalysed by ecdysteroid 2-hydroxylase: sad (116345008).
4. Ecdysone <=> 20-Hydroxyecdysone. Ecdysone + Reduced acceptor + Oxygen <=> 20-Hydroxyecdysone + Acceptor + H2O (R02374, EC 1.14.99.22). Catalysed by ecdysone 20-monooxygenase: shd (116342612).

Neurosporaxanthin biosynthesis, fungi, lycopene => neurosporaxanthin (module M01042, partly present):
1. Lycopene <=> 3,4-Dehydrolycopene. Lycopene + Reduced acceptor + Oxygen <=> 3,4-Dehydrolycopene + Acceptor + H2O (R07518, EC 1.3.99.30). Catalysed by phytoene desaturase (3,4-didehydrolycopene-forming): 116339530, 116349508.
2. 3,4-Dehydrolycopene <=> Torulene (R10508, EC 5.5.1.19). Catalysed by 15-cis-phytoene synthase / lycopene beta-cyclase: 116339528, 116346053.
3. Torulene <=> 4'-Apo-beta,psi-caroten-4'-al. Reaction R09782. No gene is listed for this step.
4. 4'-Apo-beta,psi-caroten-4'-al <=> Neurosporaxanthin. Reaction R09783. No gene is listed for this step.

Further reactions:
  (25R)-3alpha,7alpha,12alpha-Trihydroxy-5beta-cholestan-26-oyl-CoA <=> (25S)-3alpha,7alpha,12alpha-Trihydroxy-5beta-cholestan-26-oyl-CoA (R08734, EC 5.1.99.4). Catalysed by alpha-methylacyl-CoA racemase: Amacr (116342747).
  (25R)-3alpha,7alpha-Dihydroxy-5beta-cholestanoyl-CoA <=> (25S)-3alpha,7alpha-Dihydroxy-5beta-cholestanoyl-CoA (R08739, EC 5.1.99.4). Catalysed by alpha-methylacyl-CoA racemase: Amacr.
  Delta7-Avenasterol <=> 5-Dehydroavenasterol. Delta7-Avenasterol + 2 Ferrocytochrome b5 + Oxygen + 2 H+ <=> 5-Dehydroavenasterol + 2 Ferricytochrome b5 + 2 H2O (R07486, EC 1.14.19.20). Catalysed by Delta7-sterol 5-desaturase: 116348616.
  Isofucosterol <=> beta-Sitosterol. Isofucosterol + NADPH + H+ <=> beta-Sitosterol + NADP+ (R07488, EC 1.3.1.-). Catalysed by Delta24-sterol reductase: 116345307.
  Episterol <=> 5-Dehydroepisterol. Episterol + 2 Ferrocytochrome b5 + Oxygen + 2 H+ <=> 5-Dehydroepisterol + 2 Ferricytochrome b5 + 2 H2O (R07491, EC 1.14.19.20). Catalysed by Delta7-sterol 5-desaturase: 116348616.
  24-Methylenecholesterol <=> Campesterol. 24-Methylenecholesterol + NADPH + H+ <=> Campesterol + NADP+ (R07493, EC 1.3.1.-). Catalysed by Delta24-sterol reductase: 116345307.
  4,4-Dimethyl-5alpha-cholesta-8,14,24-trien-3beta-ol <=> 14-Demethyllanosterol. 14-Demethyllanosterol + NADP+ <=> 4,4-Dimethyl-5alpha-cholesta-8,14,24-trien-3beta-ol + NADPH + H+ (R05639, EC 1.3.1.70). Catalysed by Delta14-sterol reductase (lamin-B receptor): LBR (116340683).
  Zymosterol <=> 5alpha-Cholest-8-en-3beta-ol. Zymosterol + NADPH + H+ <=> 5alpha-Cholest-8-en-3beta-ol + NADP+ (R07498, EC 1.3.1.72). Catalysed by Delta24-sterol reductase: 116345307.
  Lathosterol <=> 7-Dehydrocholesterol. Lathosterol + 2 Ferrocytochrome b5 + Oxygen + 2 H+ <=> 7-Dehydrocholesterol + 2 Ferricytochrome b5 + 2 H2O (R07215, EC 1.14.19.20). Catalysed by Delta7-sterol 5-desaturase: 116348616.
  OPC8-CoA <=> trans-2-Enoyl-OPC8-CoA. OPC8-CoA + FAD <=> trans-2-Enoyl-OPC8-CoA + FADH2 (R07888, EC 1.3.3.6). Catalysed by acyl-CoA oxidase: ACOX1, Acox3, 116344870.
  OPC6-CoA <=> trans-2-Enoyl-OPC6-CoA. OPC6-CoA + FAD <=> trans-2-Enoyl-OPC6-CoA + FADH2 (R07892, EC 1.3.3.6). Catalysed by acyl-CoA oxidase: ACOX1, Acox3, 116344870.
  OPC4-CoA <=> trans-2-Enoyl-OPC4-CoA. OPC4-CoA + FAD <=> trans-2-Enoyl-OPC4-CoA + FADH2 (R07896, EC 1.3.3.6). Catalysed by acyl-CoA oxidase: ACOX1, Acox3, 116344870.
  4-Coumarate <=> p-Coumaroyl-CoA. ATP + 4-Coumarate + CoA <=> AMP + Diphosphate + p-Coumaroyl-CoA (R01616, EC 6.2.1.12). Catalysed by 4-coumarate--CoA ligase: 116350551.
  Pyruvate <=> Oxaloacetate. ATP + Pyruvate + HCO3- <=> ADP + Orthophosphate + Oxaloacetate (R00344, EC 6.4.1.1). Catalysed by pyruvate carboxylase: PCB (116349445).
  Citrate <=> Acetyl-CoA. ATP + Citrate + CoA <=> ADP + Orthophosphate + Acetyl-CoA + Oxaloacetate (R00352, EC 2.3.3.8). Catalysed by ATP citrate (pro-S)-lyase: ATPCL (116352200).
  2-Oxoglutarate <=> L-Glutamate. L-Glutamate + NADP+ + H2O <=> 2-Oxoglutarate + Ammonia + NADPH + H+ (R00248, EC 1.4.1.3). Catalysed by glutamate dehydrogenase (NAD(P)+): bb8 (116338866).
  3-Methyl-2-oxobutanoic acid <=> L-Valine. L-Valine + 2-Oxoglutarate <=> 3-Methyl-2-oxobutanoic acid + L-Glutamate (R01214, EC 2.6.1.42). Catalysed by branched-chain amino acid aminotransferase: Bcat.
  (S)-3-Methyl-2-oxopentanoic acid <=> L-Isoleucine. L-Isoleucine + 2-Oxoglutarate <=> (S)-3-Methyl-2-oxopentanoic acid + L-Glutamate (R02199, EC 2.6.1.42). Catalysed by branched-chain amino acid aminotransferase: Bcat.
  Dolichyl phosphate D-mannose + [Protein]-L-serine <=> (Man)1 (Ser/Thr)1. Dolichyl phosphate D-mannose + [Protein]-L-serine <=> Dolichyl phosphate + G13027 (R07620, EC 2.4.1.109). Catalysed by dolichyl-phosphate-mannose-protein mannosyltransferase: rt (116337285), twisted (116347547).
  (GalNAc)1 (GlcNAc)1 (Man)1 (Rib-ol)1 (P)2 (Ser/Thr)1 <=> (GalNAc)1 (GlcNAc)1 (Man)1 (Rib-ol)2 (P)3 (Ser/Thr)1. G13093 + CDP-ribitol <=> G13094 + CMP (R12295, EC 2.7.8.-). Catalysed by fukutin-related protein: 116339152.
  (GalNAc)1 (GlcNAc)1 (Man)1 (Rib-ol)2 (Xyl)1 (P)3 (Ser/Thr)1 <=> (GalNAc)1 (GlcA)1 (GlcNAc)1 (Man)1 (Rib-ol)2 (Xyl)1 (P)3 (Ser/Thr)1. G13095 + UDP-D-glucuronate <=> G13096 + UDP (R12296, EC 2.4.1.-). Catalysed by beta-1,4-glucuronyltransferase 1: 116350531.
  D-Glycerate <=> 2-Phospho-D-glycerate. D-Glycerate + ATP <=> 2-Phospho-D-glycerate + ADP (R08572, EC 2.7.1.165). Catalysed by glycerate 2-kinase: 116340680.
  L-Glutamate <=> L-Glutamyl-tRNA(Glu). tRNA(Glu) + L-Glutamate + ATP <=> L-Glutamyl-tRNA(Glu) + Diphosphate + AMP (R05578, EC 6.1.1.17). Catalysed by glutamyl-tRNA synthetase: 116342678, 116342679; bifunctional glutamyl/prolyl-tRNA synthetase: GluProRS (116337136).
  Malonyl-[acp] methyl ester <=> 3-Ketoglutaryl-[acp] methyl ester. Malonyl-[acp] methyl ester + Malonyl-[acyl-carrier protein] <=> 3-Ketoglutaryl-[acp] methyl ester + CO2 + Acyl-carrier protein (R10115, EC 2.3.1.179). Catalysed by 3-oxoacyl-[acyl-carrier-protein] synthase II: 116342328.
  Glutaryl-[acp] methyl ester <=> 3-Ketopimeloyl-[acp] methyl ester. Glutaryl-[acp] methyl ester + Malonyl-[acyl-carrier protein] <=> 3-Ketopimeloyl-[acp] methyl ester + CO2 + Acyl-carrier protein (R10119, EC 2.3.1.179). Catalysed by 3-oxoacyl-[acyl-carrier-protein] synthase II: 116342328.
  Uridine <=> alpha-D-Ribose 1-phosphate. Uridine + Orthophosphate <=> Uracil + alpha-D-Ribose 1-phosphate (R01876, EC 2.4.2.3). Catalysed by uridine phosphorylase: 116346879, 116347376.
  Riboflavin <=> FMN. ATP + Riboflavin <=> ADP + FMN (R00549, EC 2.7.1.26). Catalysed by riboflavin kinase: Rfk (116339599).
  FMN <=> FAD. ATP + FMN <=> Diphosphate + FAD (R00161, EC 2.7.7.2). Catalysed by FAD synthetase: Flad2 (116350103).
  5-Methoxy-2-methyl-3-(all-trans-polyprenyl)benzene-1,4-diol <=> 3-Demethylubiquinol. 5-Methoxy-2-methyl-3-(all-trans-polyprenyl)benzene-1,4-diol + Reduced acceptor + Oxygen <=> 3-Demethylubiquinol + Acceptor + H2O (R12067, EC 1.14.99.60). Catalysed by 3-demethoxyubiquinol 3-hydroxylase: Coq7.
  L-Cystathionine <=> L-Homocysteine. L-Cystathionine + H2O <=> L-Homocysteine + Ammonia + Pyruvate (R01286, EC 4.4.1.13). Catalysed by kynurenine---oxoglutarate transaminase / cysteine-S-conjugate beta-lyase / glutamine---phenylpyruvate transaminase: 116345753, 116346654, 116346658.
  5-Carboxy-2-pentenoyl-CoA <=> (3S)-3-Hydroxyadipyl-CoA. 5-Carboxy-2-pentenoyl-CoA + H2O <=> (3S)-3-Hydroxyadipyl-CoA (R06942, EC 4.2.1.17). Catalysed by enoyl-CoA hydratase: Echs1; enoyl-CoA hydratase / long-chain 3-hydroxyacyl-CoA dehydrogenase: Mtpalpha.
  (3S)-3-Hydroxyadipyl-CoA <=> 3-Oxoadipyl-CoA. (3S)-3-Hydroxyadipyl-CoA + NAD+ <=> 3-Oxoadipyl-CoA + NADH + H+ (R06941, EC 1.1.1.35). Catalysed by 3-hydroxyacyl-CoA dehydrogenase: 116343335.
  3,4-Dihydroxy-L-phenylalanine <=> 4,5-seco-Dopa. 3,4-Dihydroxy-L-phenylalanine + Oxygen <=> 4,5-seco-Dopa (R08836, EC 1.13.11.-). Catalysed by 4,5-DOPA dioxygenase extradiol: 116343559.
  D-Fructose 6-phosphate <=> D-Mannose 6-phosphate. D-Mannose 6-phosphate <=> D-Fructose 6-phosphate (R00772, EC 5.3.1.8). Catalysed by mannose-6-phosphate isomerase: Mpi (116341575).
  Oxaloacetate <=> L-Aspartate. L-Aspartate + 2-Oxoglutarate <=> Oxaloacetate + L-Glutamate (R00355, EC 2.6.1.1). Catalysed by aspartate aminotransferase, cytoplasmic: 116341697, Got1; aspartate aminotransferase, mitochondrial: Got2.
  Pyruvate <=> L-Alanine. L-Alanine + 2-Oxoglutarate <=> Pyruvate + L-Glutamate (R00258, EC 2.6.1.2). Catalysed by alanine transaminase: 116343579, 116343580.
  3-Methyl-2-oxobutanoic acid <=> 2-Dehydropantoate. 5,10-Methylenetetrahydrofolate + 3-Methyl-2-oxobutanoic acid + H2O <=> Tetrahydrofolate + 2-Dehydropantoate (R01226, EC 2.1.2.11). Catalysed by 3-methyl-2-oxobutanoate hydroxymethyltransferase: 116347995.
  7,8-Dihydroneopterin 3'-triphosphate <=> 6-Carboxy-5,6,7,8-tetrahydropterin. 7,8-Dihydroneopterin 3'-triphosphate + H2O <=> 6-Carboxy-5,6,7,8-tetrahydropterin + Acetaldehyde + Triphosphate (R09959, EC 4.1.2.50). Catalysed by 6-pyruvoyltetrahydropterin/6-carboxytetrahydropterin synthase: purple, 116347563.
  Acetate <=> Acetyl-CoA. ATP + Acetate + CoA <=> AMP + Diphosphate + Acetyl-CoA (R00235, EC 6.2.1.1). Catalysed by acetyl-CoA synthetase: AcCoAS (116345927).
  2-Oxo-3-hydroxy-4-phosphobutanoate <=> O-Phospho-4-hydroxy-L-threonine. O-Phospho-4-hydroxy-L-threonine + 2-Oxoglutarate <=> 2-Oxo-3-hydroxy-4-phosphobutanoate + L-Glutamate (R05085, EC 2.6.1.52). Catalysed by phosphoserine aminotransferase: 116337793, 116351779.
  Pyridoxine phosphate <=> Pyridoxal phosphate. Pyridoxine phosphate + Oxygen <=> Hydrogen peroxide + Pyridoxal phosphate (R00278, EC 1.4.3.5). Catalysed by pyridoxamine 5'-phosphate oxidase: 116344608.
  Thiamin monophosphate <=> Thiamine. Thiamin monophosphate + H2O <=> Thiamine + Orthophosphate (R02135, EC 3.1.3.1, 3.1.3.2). Catalysed by alkaline phosphatase: 116339411, 116344120, 116344121, Alp1; low molecular weight phosphotyrosine protein phosphatase: 116338530, 116347947.
  Thiamine <=> Thiamin diphosphate. ATP + Thiamine <=> AMP + Thiamin diphosphate (R00619, EC 2.7.6.2). Catalysed by thiamine pyrophosphokinase: 116348881.
  17alpha-Hydroxypregnenolone <=> 17alpha-Hydroxyprogesterone. 17alpha-Hydroxypregnenolone + NAD+ <=> 17alpha-Hydroxyprogesterone + NADH + H+ (R03327, EC 1.1.1.145, 5.3.3.1). Catalysed by 3beta-hydroxy-Delta5-steroid dehydrogenase / steroid Delta-isomerase: 116347823.
  Pregnenolone <=> Progesterone. Pregnenolone + NAD+ <=> Progesterone + NADH + H+ (R02216, EC 1.1.1.145, 5.3.3.1). Catalysed by 3beta-hydroxy-Delta5-steroid dehydrogenase / steroid Delta-isomerase: 116347823.
  [Protein]-L-serine + UDP-N-acetyl-D-galactosamine <=> Tn antigen. UDP-N-acetyl-D-galactosamine + [Protein]-L-serine <=> UDP + Tn antigen (R05907, EC 2.4.1.41). Catalysed by polypeptide N-acetylgalactosaminyltransferase: 116337002, 116337011, 116338950, 116338956, Pgant35A (116339787), Pgant5 (116340539), 116340570, 116340580, Pgant2 (116340803), 116341372, 116341765, 116341766, 116343370, 116343371, Pgant7 (116343391), 116344613, 116344646, 116344785, 116344825, 116344886, 116344887, 116344924, Pgant9 (116344993), 116347573, Pgant1 (116347668), 116351166.
  Tn antigen <=> Thomsen-Friedenreich antigen. UDP-D-galactose + Tn antigen <=> UDP + Thomsen-Friedenreich antigen (R05908, EC 2.4.1.122). Catalysed by glycoprotein-N-acetylgalactosamine 3-beta-galactosyltransferase: C1GalTA (116337959), 116341982, 116346942, 116347962, 116349568.
  L-Threonine <=> 2-Oxobutanoate. L-Threonine <=> 2-Oxobutanoate + Ammonia (R00996, EC 4.3.1.19). Catalysed by threonine dehydratase: 116338699.
  L-Cystathionine <=> L-Cysteine. L-Cystathionine + H2O <=> L-Cysteine + Ammonia + 2-Oxobutanoate (R01001, EC 4.4.1.1). Catalysed by cystathionine gamma-lyase: Cth (116340426), 116344146, 116344220, 116348536.
  UDP-N-acetyl-3-(1-carboxyvinyl)-D-glucosamine <=> UDP-N-acetylmuramate. UDP-N-acetylmuramate + NAD+ <=> UDP-N-acetyl-3-(1-carboxyvinyl)-D-glucosamine + NADH + H+ (R03191, EC 1.3.1.98). Catalysed by UDP-N-acetylmuramate dehydrogenase: 116337080.
  UDP-N-acetyl-3-(1-carboxyvinyl)-D-glucosamine <=> UDP-N-acetylmuramate. UDP-N-acetylmuramate + NADP+ <=> UDP-N-acetyl-3-(1-carboxyvinyl)-D-glucosamine + NADPH + H+ (R03192, EC 1.3.1.98). Catalysed by UDP-N-acetylmuramate dehydrogenase: 116337080.
  Ammonia <=> L-Glutamine. ATP + L-Glutamate + Ammonia <=> ADP + Orthophosphate + L-Glutamine (R00253, EC 6.3.1.2). Catalysed by glutamine synthetase: Gs1 (116337977), Gs2 (116341874), 116349107.
  (2R)-3-Sulfolactate <=> 3-Sulfopyruvate. (2R)-3-Sulfolactate + NAD+ <=> 3-Sulfopyruvate + NADH + H+ (R07136, EC 1.1.1.37). Catalysed by malate dehydrogenase: Mdh1; malate dehydrogenase: Mdh2.
  N-Acetylornithine <=> L-Ornithine. N-Acetylornithine + H2O <=> Acetate + L-Ornithine (R00669, EC 3.5.1.14). Catalysed by aminoacylase: 116341916, 116341917, 116341918, 116341944, 116341995, 116342029, 116342070, 116342071, 116342180, 116342182, 116344725.
  L-Aspartate <=> beta-Alanine. L-Aspartate <=> beta-Alanine + CO2 (R00489, EC 4.1.1.11, 4.1.1.15). Catalysed by glutamate decarboxylase: Gad1; sulfinoalanine decarboxylase / aspartate 1-decarboxylase: black (116336916), 116342613.
  Acetoacetate <=> (R)-3-Hydroxybutanoate. (R)-3-Hydroxybutanoate + NAD+ <=> Acetoacetate + NADH + H+ (R01361, EC 1.1.1.30). Catalysed by 3-hydroxybutyrate dehydrogenase: 116342952, sro (116349979).
  Spermine <=> 3-Aminopropanal. Spermine + Oxygen + H2O <=> Spermidine + 3-Aminopropanal + Hydrogen peroxide (R09076, EC 1.5.3.16). Catalysed by spermine oxidase: 116345534.
  3-Aminopropanal <=> beta-Alanine. 3-Aminopropanal + NAD+ + H2O <=> beta-Alanine + NADH + H+ (R00904, EC 1.2.1.3, 1.2.1.5). Catalysed by aldehyde dehydrogenase (NAD+): 116337138, 116346979, Aldh; aldehyde dehydrogenase (NAD(P)+): Aldh-III (116347047); aldehyde dehydrogenase family 7 member A1: Aldh7A1.
  N-Acetyl-alpha-D-galactosamine 1-phosphate <=> UDP-N-acetyl-D-galactosamine. UTP + N-Acetyl-alpha-D-galactosamine 1-phosphate <=> Diphosphate + UDP-N-acetyl-D-galactosamine (R10183, EC 2.7.7.83). Catalysed by UDP-N-acetylglucosamine/UDP-N-acetylgalactosamine diphosphorylase: mmy.
  Lycopene <=> gamma-Carotene (R05341, EC 5.5.1.19). Catalysed by 15-cis-phytoene synthase / lycopene beta-cyclase: 116339528, 116346053.
  N4-Acetylaminobutanal <=> 4-Acetamidobutanoate. N4-Acetylaminobutanal + NAD+ + H2O <=> 4-Acetamidobutanoate + NADH + H+ (R05050, EC 1.2.1.3). Catalysed by aldehyde dehydrogenase (NAD+): 116337138, 116346979, Aldh; aldehyde dehydrogenase family 7 member A1: Aldh7A1.
  (S)-Malate <=> Pyruvate + CO2. (S)-Malate + NADP+ <=> Pyruvate + CO2 + NADPH + H+ (R00216, EC 1.1.1.40). Catalysed by malate dehydrogenase (oxaloacetate-decarboxylating)(NADP+): Men-b (116340851), Men (116351089).
  Sulfate <=> Adenylyl sulfate. ATP + Sulfate <=> Diphosphate + Adenylyl sulfate (R00529, EC 2.7.7.4). Catalysed by 3'-phosphoadenosine 5'-phosphosulfate synthase: Papss (116342301).
  Adenylyl sulfate <=> 3'-Phosphoadenylyl sulfate. ATP + Adenylyl sulfate <=> ADP + 3'-Phosphoadenylyl sulfate (R00509, EC 2.7.1.25). Catalysed by 3'-phosphoadenosine 5'-phosphosulfate synthase: Papss.
  2,5-Dioxopentanoate <=> 2-Oxoglutarate. 2,5-Dioxopentanoate + NADP+ + H2O <=> 2-Oxoglutarate + NADPH + H+ (R00264, EC 1.2.1.3). Catalysed by aldehyde dehydrogenase (NAD+): 116337138, 116346979, Aldh.
  gamma-Carotene <=> beta-Carotene (R03824, EC 5.5.1.19). Catalysed by 15-cis-phytoene synthase / lycopene beta-cyclase: 116339528, 116346053.
  Phenylpyruvate <=> L-Phenylalanine. L-Phenylalanine + 2-Oxoglutarate <=> Phenylpyruvate + L-Glutamate (R00694, EC 2.6.1.1, 2.6.1.5). Catalysed by tyrosine aminotransferase: Tat; aspartate aminotransferase, cytoplasmic: 116341697, Got1; aspartate aminotransferase, mitochondrial: Got2.
  3-Methyl-2-oxobutanoic acid + Acetyl-CoA <=> alpha-Isopropylmalate. alpha-Isopropylmalate + CoA <=> Acetyl-CoA + 3-Methyl-2-oxobutanoic acid + H2O (R01213, EC 2.3.3.13). Catalysed by 2-isopropylmalate synthase: 116342046.
  L-Glutamate 5-semialdehyde <=> L-Glutamate. L-Glutamate 5-semialdehyde + NADP+ + H2O <=> L-Glutamate + NADPH + H+ (R13148, EC 1.2.1.88). Catalysed by 1-pyrroline-5-carboxylate dehydrogenase: P5CDh1 (116345425).
  Sarcosine <=> Glycine. Sarcosine + Tetrahydrofolate + Electron-transferring flavoprotein <=> Glycine + 5,10-Methylenetetrahydrofolate + Reduced electron-transferring flavoprotein (R00611, EC 1.5.8.3). Catalysed by sarcosine dehydrogenase: 116345252, 116348710, 116349036.
  D-Mannose 6-phosphate <=> 3-Deoxy-D-glycero-D-galacto-non-2-ulopyranosonate 9-phosphate. Phosphoenolpyruvate + D-Mannose 6-phosphate + H2O <=> 3-Deoxy-D-glycero-D-galacto-non-2-ulopyranosonate 9-phosphate + Orthophosphate (R11439, EC 2.5.1.132). Catalysed by sialic acid synthase: NANS.
  3-Deoxy-D-glycero-D-galacto-non-2-ulopyranosonate <=> CMP-3-deoxy-D-glycero-D-galacto-non-2-ulopyranosonate. CTP + 3-Deoxy-D-glycero-D-galacto-non-2-ulopyranosonate <=> Diphosphate + CMP-3-deoxy-D-glycero-D-galacto-non-2-ulopyranosonate (R11441, EC 2.7.7.92). Catalysed by N-acylneuraminate/3-deoxy-D-glycero-D-galacto-nononate cytidylyltransferase: Csas.
  UDP-glucuronate <=> UDP-D-xylose. UDP-glucuronate <=> UDP-D-xylose + CO2 (R01384, EC 4.1.1.35). Catalysed by UDP-glucuronate decarboxylase: Uxs (116351821).
  myo-Inositol <=> D-Glucuronate. myo-Inositol + Oxygen <=> D-Glucuronate + H2O (R01184, EC 1.13.99.1). Catalysed by inositol oxygenase: 116342674.
  N-Acetyl-D-glucosamine <=> N-Acetyl-D-glucosamine 6-phosphate. ATP + N-Acetyl-D-glucosamine <=> ADP + N-Acetyl-D-glucosamine 6-phosphate (R01201, EC 2.7.1.59). Catalysed by N-acetylglucosamine kinase: 116346663.
  L-Ornithine <=> Putrescine. L-Ornithine <=> Putrescine + CO2 (R00670, EC 4.1.1.17). Catalysed by ornithine decarboxylase: 116348736, 116352189.
  N-Acylsphingosine <=> Glucosylceramide. UDP-glucose + N-Acylsphingosine <=> UDP + Glucosylceramide (R01497, EC 2.4.1.80). Catalysed by ceramide glucosyltransferase: 116338046, 116340268.
  Betaine aldehyde <=> Betaine. Betaine aldehyde + NAD+ + H2O <=> Betaine + NADH + 2 H+ (R02565, EC 1.2.1.8). Catalysed by aldehyde dehydrogenase family 7 member A1: Aldh7A1.
  Betaine aldehyde <=> Betaine. Betaine aldehyde + NADP+ + H2O <=> Betaine + NADPH + 2 H+ (R02566, EC 1.2.1.8). Catalysed by aldehyde dehydrogenase family 7 member A1: Aldh7A1.
  Lactosylceramide <=> Globotriaosylceramide. UDP-D-galactose + Lactosylceramide <=> UDP + Globotriaosylceramide (R05960, EC 2.4.1.228). Catalysed by lactosylceramide 4-alpha-galactosyltransferase: 116343366, 116346147, 116346148, 116346177, 116346186, 116346203, 116346455, 116347549, 116348214, 116351290.
  Hexadecanoic acid <=> Palmitoyl-CoA. ATP + Hexadecanoic acid + CoA <=> AMP + Palmitoyl-CoA + Diphosphate (R01280, EC 6.2.1.3). Catalysed by long-chain-fatty-acid---CoA ligase: 116341526, Acsl (116344976), 116346672.
  Ubiquinone + NADH + H+ => Ubiquinol + NAD+. Ubiquinone + NADH + H+ + 4 H+ <=> Ubiquinol + NAD+ + 4 H+ (R11945, EC 7.1.1.2). Catalysed by NADH dehydrogenase (ubiquinone) Fe-S protein 1: ND-75 (116341178); NADH dehydrogenase (ubiquinone) Fe-S protein 2: ND-49 (116337891); NADH dehydrogenase (ubiquinone) Fe-S protein 3: ND-30 (116337584); NADH dehydrogenase (ubiquinone) Fe-S protein 7: 116340116; NADH dehydrogenase (ubiquinone) Fe-S protein 8: ND-23 (116350248); NADH dehydrogenase (ubiquinone) flavoprotein 1: 116340745; NADH dehydrogenase (ubiquinone) flavoprotein 2: ND-24 (116344348).
  Ubiquinone + Succinate <=> Ubiquinol + Fumarate (R13223, EC 1.3.5.1). Catalysed by succinate dehydrogenase (ubiquinone) flavoprotein subunit: SdhA; succinate dehydrogenase (ubiquinone) iron-sulfur subunit: SdhB.
  D-Ribose 5-phosphate <=> 5-Phospho-alpha-D-ribose 1-diphosphate. ATP + D-Ribose 5-phosphate <=> AMP + 5-Phospho-alpha-D-ribose 1-diphosphate (R01049, EC 2.7.6.1). Catalysed by ribose-phosphate pyrophosphokinase: Prps (116337821).
  (Glc)3 (GlcNAc)2 (Man)9 (PP-Dol)1 + Protein asparagine <=> Dolichyl diphosphate + (Glc)3 (GlcNAc)2 (Man)9 (Asn)1. Protein asparagine + G00008 <=> Dolichyl diphosphate + G00009 (R05976, EC 2.4.99.18). Catalysed by dolichyl-diphosphooligosaccharide---protein glycosyltransferase subunit 4: 116345730; dolichyl-diphosphooligosaccharide---protein glycosyltransferase: Stt3A (116343652), Stt3B (116345218); dolichyl-diphosphooligosaccharide---protein glycosyltransferase subunit 1 (ribophorin I): 116351137; dolichyl-diphosphooligosaccharide---protein glycosyltransferase subunit 2 (ribophorin II): OstDelta (116343701); dolichyl-diphosphooligosaccharide---protein glycosyltransferase subunit DAD1/OST2: Dad1 (116341592); dolichyl-diphosphooligosaccharide---protein glycosyltransferase subunit DDOST/WBP1: Ost48 (116346392).
  Malonyl-[acyl-carrier protein] + Hexadecanoyl-[acp] <=> 3-Oxostearoyl-[acp]. Hexadecanoyl-[acp] + Malonyl-[acyl-carrier protein] <=> 3-Oxostearoyl-[acp] + Acyl-carrier protein + CO2 (R07762, EC 2.3.1.179, 2.3.1.199). Catalysed by 3-oxoacyl-[acyl-carrier-protein] synthase II: 116342328; elongation of very long chain fatty acids protein 6: Baldspot (116342855).
  Tetradecanoyl-[acp] <=> Tetradecanoic acid. Tetradecanoyl-[acp] + H2O <=> Acyl-carrier protein + Tetradecanoic acid (R08159, EC 3.1.2.14). Catalysed by fatty acid synthase, animal type: 116337764, FASN1, 116344296, 116344424, FASN3, 116348400, 116348460, 116349479, 116351032, 116351271, 116352489.
  Hexadecanoyl-[acp] <=> Hexadecanoic acid. Hexadecanoyl-[acp] + H2O <=> Acyl-carrier protein + Hexadecanoic acid (R01706, EC 2.3.1.85). Catalysed by fatty acid synthase, animal type: 116337764, FASN1, 116344296, 116344424, FASN3, 116348400, 116348460, 116349479, 116351032, 116351271, 116352489.
  Hexadecanoic acid <=> Palmitoyl-CoA. Palmitoyl-CoA + H2O <=> CoA + Hexadecanoic acid (R01274, EC 3.1.2.22). Catalysed by palmitoyl-protein thioesterase: Ppt2 (116338075), Ppt1 (116346333).
  Palmitoyl-CoA + Retinol <=> CoA + Retinyl palmitate (R02367, EC 2.3.1.76). Catalysed by diacylglycerol O-acyltransferase 1: mdy.
  Retinol <=> Retinal. Retinol + NAD+ <=> Retinal + NADH + H+ (R02124, EC 1.1.1.1, 1.1.1.105). Catalysed by S-(hydroxymethyl)glutathione dehydrogenase / alcohol dehydrogenase: Fdh (116343866); all-trans-retinol dehydrogenase (NAD+): 116340685, 116341163.
  Retinal <=> Retinoate. Retinal + NAD+ + H2O <=> Retinoate + NADH + H+ (R02123, EC 1.2.1.36). Catalysed by retinal dehydrogenase: 116338689.
  Links Retinol and Retinyl ester. Acyl-CoA + Retinol <=> CoA + Retinyl ester (R02366, EC 2.3.1.76). Catalysed by diacylglycerol O-acyltransferase 1: mdy.
  11-cis-Retinol <=> 11-cis-Retinyl palmitate. Palmitoyl-CoA + 11-cis-Retinol <=> CoA + 11-cis-Retinyl palmitate (R08381, EC 2.3.1.76). Catalysed by diacylglycerol O-acyltransferase 1: mdy.
  Retinol <=> Retinal. Retinol + NADP+ <=> Retinal + NADPH + H+ (R08379, EC 1.1.1.300). Catalysed by dehydrogenase/reductase SDR family member 4: Dhrs4 (116336694); retinol dehydrogenase 12: 116339758.
  CoA <=> Acyl-carrier protein. CoA + Apo-[acyl-carrier protein] <=> Adenosine 3',5'-bisphosphate + Acyl-carrier protein (R01625, EC 2.7.8.-). Catalysed by 4'-phosphopantetheinyl transferase: 116345608.
  Malonyl-CoA <=> Very-long-chain 3-oxoacyl-CoA. Very-long-chain acyl-CoA + Malonyl-CoA <=> Very-long-chain 3-oxoacyl-CoA + CO2 + CoA (R10825, EC 2.3.1.199). Catalysed by elongation of very long chain fatty acids protein 6: Baldspot; elongation of very long chain fatty acids protein 4: 116336979, 116348985, 116351671.
  Acetoacetyl-CoA <=> Acetoacetate. Succinyl-CoA + Acetoacetate <=> Succinate + Acetoacetyl-CoA (R00410, EC 2.8.3.5). Catalysed by 3-oxoacid CoA-transferase: SCOT (116345685).
  Episterol <=> 5,7,24(28)-Ergostatrienol. Episterol + 2 Ferrocytochrome b5 + Oxygen + 2 H+ <=> 5,7,24(28)-Ergostatrienol + 2 Ferricytochrome b5 + 2 H2O (R07505). Catalysed by Delta7-sterol 5-desaturase: 116348616.
  24-Methylenecholesterol <=> 24-epi-Campesterol. 24-Methylenecholesterol + NADPH + H+ <=> 24-epi-Campesterol + NADP+ (R11096, EC 1.3.1.-). Catalysed by Delta24-sterol reductase: 116345307.
  Carnosine <=> beta-Alanyl-N(pi)-methyl-L-histidine. S-Adenosyl-L-methionine + Carnosine <=> S-Adenosyl-L-homocysteine + beta-Alanyl-N(pi)-methyl-L-histidine (R02144, EC 2.1.1.22). Catalysed by carnosine N-methyltransferase: 116348358.
  beta-Alanine <=> Carnosine. Carnosine + H2O <=> beta-Alanine + L-Histidine (R01166, EC 3.4.13.18). Catalysed by cytosolic nonspecific dipeptidase: Cndp2 (116347018).
  3-Oxopropanoate <=> beta-Alanine. beta-Alanine + 2-Oxoglutarate <=> 3-Oxopropanoate + L-Glutamate (R00908, EC 2.6.1.19). Catalysed by 4-aminobutyrate aminotransferase / (S)-3-amino-2-methylpropionate transaminase: Gabat.
  Methylmalonate <=> (R)-Methylmalonyl-CoA. Methylmalonate + CoA + ATP <=> (R)-Methylmalonyl-CoA + AMP + Diphosphate (R03383, EC 6.2.1.-). Catalysed by malonyl-CoA/methylmalonyl-CoA synthetase: Acsf3 (116340216).
